Lactobacillus lindneri DSM 20690 = JCM 11027 strain DSM 20690 (Tjmoutinho/Lactobacillus), a genome-scale metabolic model of Fructilactobacillus lindneri DSM 20690 = JCM 11027: subsystems with one or two reactions
The model file names no subsystems; reactions are grouped by the subsystem or pathway that their identifiers have in BiGG, VMH, KEGG or MetaCyc, so a group may be only a fragment of its pathway.

1. (S)-3-Hydroxybutanoyl-CoA:NADP+ oxidoreductase, EC 1.1.1.157
   NADP + (S)-3-Hydroxybutyryl-CoA <-> NADPH + H+ + Acetoacetyl-CoA  (cytosol)
   Genes: 1122148_._7_._peg_._1063 or 1122148_._7_._peg_._1063
2. 4-Carboxymuconolactone carboxy-lyase, EC 4.1.1.44
   H+ + 4-Carboxymuconolactone -> CO2 + 3-oxoadipate-enol-lactone  (cytosol)
   Genes: 1122148_._7_._peg_._502 or 1122148_._7_._peg_._503
Subsystem: Benzoate degradation

1. trans-2-Methyl-5-isopropylhexa-2,5-dienal dehydrogenase, EC 1.2.1.-
   H2O + NAD + trans-2-Methyl-5-isopropylhexa-2,5-dienal <-> NADH + 2 H+ + trans-2-Methyl-5-isopropylhexa-2,5-dienoic acid  (cytosol)
   Genes: 1122148_._7_._peg_._47
2. cis-2-Methyl-5-isopropylhexa-2,5-dienal dehydrogenase, EC 1.2.1.-
   H2O + NAD + cis-2-Methyl-5-isopropylhexa-2,5-dienal <-> NADH + 2 H+ + cis-2-Methyl-5-isopropylhexa-2,5-dienoic acid  (cytosol)
   Genes: 1122148_._7_._peg_._47
Subsystem: Limonene and pinene degradation

1. D-arabino-hex-3-ulose-6-phosphate isomerase, EC 5.3.1.27
   D-arabino-6-Phospho-hex-3-ulose <-> D-fructose-6-phosphate  (cytosol)
   Genes: 1122148_._7_._peg_._375
2. ATP:D-fructose-6-phosphate 1-phosphotransferase, EC 2.7.1.11
   ATP + D-fructose-6-phosphate <-> ADP + H+ + D-fructose-1,6-bisphosphate  (cytosol)
   Genes: 1122148_._7_._peg_._1389 or 1122148_._7_._peg_._792
Subsystem: Methane metabolism

1. diphosphate phosphohydrolase, EC 3.6.1.1
   H2O + PPi -> 2 Phosphate + H+  (cytosol)
   Genes: 1122148_._7_._peg_._1293
Subsystem: (aminomethyl)phosphonate degradation

1. D-erythrose 4-phosphate:NAD+ oxidoreductase, EC 1.2.1.72
   H2O + NAD + D-Erythrose4-phosphate -> NADH + 2 H+ + 4-Phosphoerythronate  (cytosol)
   Genes: 1122148_._7_._peg_._1002
2. Pyridoxal 5-phosphate synthase
   L-Glutamine + Glyceraldehyde3-phosphate + D-Ribulose5-phosphate -> 3 H2O + Phosphate + Pyridoxal phosphate + L-Glutamate + H+  (cytosol)
Subsystem: Vitamin B6 metabolism

1. CTP:ethanolamine-phosphate cytidylyltransferase, EC 2.7.7.14
   CTP + Ciliatine <-> PPi + H+ + CMPciliatine  (cytosol)
   Genes: 1122148_._7_._peg_._1196
Subsystem: Phosphonate and phosphinate metabolism

1. ATP:acetate phosphotransferase, EC 2.7.2.1, 2.7.2.15
   ATP + Acetate <-> ADP + Acetylphosphate  (cytosol)
   Genes: 1122148_._7_._peg_._1144
2. acetyl-CoA:phosphate acetyltransferase, EC 2.3.1.8
   Phosphate + Acetyl-CoA <-> CoA + Acetylphosphate  (cytosol)
   Genes: 1122148_._7_._peg_._1011
Subsystem: Taurine and hypotaurine metabolism

1. acetaldehyde:NAD+ oxidoreductase (CoA-acetylating), EC 1.2.1.10
   NAD + CoA + Acetaldehyde <-> NADH + Acetyl-CoA + H+  (cytosol)
   Genes: 1122148_._7_._peg_._767
2. (S)-3-hydroxyacyl-CoA:NAD+ oxidoreductase, EC 1.1.1.157, 1.1.1.35
   NAD + 4 H+ + (3S)-3-Hydroxyadipyl-CoA <-> NADH + 3-Oxoadipyl-CoA  (cytosol)
   Genes: 1122148_._7_._peg_._1063 or 1122148_._7_._peg_._1063
Subsystem: Phenylalanine metabolism

1. rxn07312, EC 2.1.1.41
   S-Adenosyl-L-methionine + Cycloartenol <-> S-Adenosyl-homocysteine + H+ + 24-Methylenecycloartanol  (cytosol)
   Genes: 1122148_._7_._peg_._1305
2. S-Adenosyl-L-methionine:zymosterol C-methyltransferase, EC 2.1.1.41
   S-Adenosyl-L-methionine + Zymosterol <-> S-Adenosyl-homocysteine + H+ + Fecosterol  (cytosol)
   Genes: 1122148_._7_._peg_._1305
Subsystem: Steroid biosynthesis

1. Sphingomyelin cholinephosphohydrolase, EC 3.1.4.12
   H2O + Sphingomyelin <-> H+ + Ceramide + Phosphocholine  (cytosol)
   Genes: 1122148_._7_._peg_._96
Subsystem: Sphingolipid metabolism

1. sucrose:sucrose 1'-beta-D-fructosyltransferase, EC 2.4.1.99
   2 Sucrose <-> D-Glucose + 1F-beta-D-Fructosylsucrose  (cytosol)
   Genes: 1122148_._7_._peg_._930
Subsystem: fructan biosynthesis

1. ATP:3'-dephospho-CoA 5-triphosphoribosyltransferase, EC 2.4.2.52, 2.7.8.25
   ATP + Dephospho-CoA <-> Adenine + 2'-(5''-triphosphoribosyl)-3'-dephospho-CoA  (cytosol)
   Genes: 1122148_._7_._peg_._1074
Subsystem: citrate lyase activation

1. rxn03762, EC 2.5.1.66
   L-Arginine + Glyceraldehyde3-phosphate <-> Phosphate + H+ + L-N2-(2-Carboxyethyl)arginine  (cytosol)
   Genes: 1122148_._7_._peg_._1084 or 1122148_._7_._peg_._190
Subsystem: Clavulanic acid biosynthesis

1. (S)-3-Hydroxybutanoyl-CoA:NADP+ oxidoreductase, EC 1.1.1.157, 1.1.1.36
   NADP + 3-Hydroxybutanoyl-CoA <-> NADPH + 2 H+ + Acetoacetyl-CoA  (cytosol)
   Genes: 1122148_._7_._peg_._1063
Subsystem: acetyl-CoA fermentation to butanoate II

1. acetyl-CoA:acetoacetyl-CoA C-acetyltransferase (thioester-hydrolysing, carboxymethyl-forming), EC 2.3.3.10, 4.1.3.5
   H2O + Acetyl-CoA + Acetoacetyl-CoA -> CoA + H+ + HMG-CoA  (cytosol)
   Genes: 1122148_._7_._peg_._1436 or 1122148_._7_._peg_._214
Subsystem: Synthesis and degradation of ketone bodies

1. rxn07261, EC 2.7.8.1
   CMP + 2 H+ + Plasmenylethanolamine <-> CDPethanolamine + 1-Alkenyl-2-acylglycerol  (cytosol)
   Genes: 1122148_._7_._peg_._278
2. CDPethanolamine:1-alkyl-2-acylglycerol ethanolaminephosphotransferase, EC 2.7.8.1
   CDPethanolamine + 1-Alkyl-2-acylglycerol <-> CMP + 2 H+ + 1-Alkyl-2-acylglycerophosphoethanolamine  (cytosol)
   Genes: 1122148_._7_._peg_._278
Subsystem: Ether lipid metabolism

1. UDP galactose:undecaprenyl-phosphate galactose phosphotransferase, EC 2.7.8.6
   UDP-galactose + Undecaprenylphosphate <-> UMP + alpha-D-Galactosyl-diphosphoundecaprenol  (cytosol)
   Genes: 1122148_._7_._peg_._619
Subsystem: succinoglycan biosynthesis

1. rxn03921, EC 1.2.1.-
   H2O + NAD + 1-Hydroxy-2-naphthaldehyde <-> NADH + 2 H+ + 1-Hydroxy-2-naphthoate  (cytosol)
   Genes: 1122148_._7_._peg_._47
2. 2-formylbenzoate:NAD+ oxidoreductase, EC 1.2.1.78
   H2O + NAD + o-Formylbenzoic acid <-> NADH + 2 H+ + Phthalate  (cytosol)
   Genes: 1122148_._7_._peg_._47
Subsystem: Polycyclic aromatic hydrocarbon degradation

1. 6-Amino-2-oxohexanoate cyclation
   2-Oxo-6-aminocaproate -> H2O + H+ + delta1-Piperideine-2-carboxylate  (cytosol)
2. N2-(D-1-carboxylethyl)-L-lysine:NADP+ oxidoreductase (L-lysine-forming), EC 1.5.1.16
   H2O + NADP + Lysopine <-> NADPH + Pyruvate + L-Lysine + H+  (cytosol)
   Genes: 1122148_._7_._peg_._641
Subsystem: Lysine degradation

1. trans-3-Chloro-2-propene-1-ol:NAD+ oxidoreductase, EC 1.1.1.1
   NAD + trans-3-Chloro-2-propene-1-ol <-> NADH + H+ + 3-Chloroallyl aldehyde  (cytosol)
   Genes: 1122148_._7_._peg_._580 or 1122148_._7_._peg_._766 or 1122148_._7_._peg_._767
2. cis-3-Chloro-2-propene-1-ol:NAD+ oxidoreductase, EC 1.1.1.1
   NAD + cis-3-Chloro-2-propene-1-ol <-> NADH + H+ + cis-3-Chloroallyl aldehyde  (cytosol)
   Genes: 1122148_._7_._peg_._580 or 1122148_._7_._peg_._766 or 1122148_._7_._peg_._767
Subsystem: Chloroalkane and chloroalkene degradation

1. S-Adenosyl-L-methionine:5,7,4'-trihydroxyflavone 4'-O-methyltransferase, EC 2.1.1.75
   S-Adenosyl-L-methionine + Apigenin <-> S-Adenosyl-homocysteine + H+ + Acacetin  (cytosol)
   Genes: 1122148_._7_._peg_._320
Subsystem: Flavone and flavonol biosynthesis

1. ATP:streptomycin 6-phosphotransferase, EC 2.7.1.72
   ATP + Streptomycin <-> ADP + Streptomycin 6-phosphate  (cytosol)
   Genes: 1122148_._7_._peg_._1389 or 1122148_._7_._peg_._792
2. ATP:D-glucose 6-phosphotransferase, EC 2.7.1.1, 2.7.1.2
   ATP + D-Glucose <-> ADP + H+ + D-glucose-6-phosphate  (cytosol)
   Genes: 1122148_._7_._peg_._1219
Subsystem: Streptomycin biosynthesis

1. Farnesyl diphosphate:Isopentenyl diphosphate farnesyl cistransferase, EC 2.5.1.-
   Isopentenyldiphosphate + Farnesyldiphosphate -> PPi + H+ + trans,trans,cis-Geranylgeranyl diphosphate  (cytosol)
   Genes: 1122148_._7_._peg_._1372
Subsystem: rubber biosynthesis

1. beta-alanyl-CoA ammonia-lyase (acryloyl-CoA-forming), EC 4.3.1.6
   beta-Alanyl-CoA <-> NH3 + Acrylyl-CoA  (cytosol)
   Genes: 1122148_._7_._peg_._1421
Subsystem: beta-Alanine metabolism

1. nitrite:NADP+ oxidoreductase, EC 1.7.1.2, 1.7.1.3
   H2O + NADP + Nitrite <-> NADPH + H+ + Nitrate  (cytosol)
   Genes: 1122148_._7_._peg_._441
Subsystem: Nitrogen metabolism

1. dimethylallyl-diphosphate:leachianone-G 2''-dimethylallyltransferase, EC 2.5.1.71
   DMAPP + Leachianone G <-> PPi + H+ + Sophoraflavanone G  (cytosol)
   Genes: 1122148_._7_._peg_._1222
Subsystem: sophoraflavanone G biosynthesis

1. rxn11040, EC 1.1.1.343, 1.1.1.44
   NAD + 6-Phospho-D-gluconate <-> NADH + CO2 + D-Ribulose5-phosphate  (cytosol)
   Genes: 1122148_._7_._peg_._30
Subsystem: heterolactic fermentation

1. F(1)-ATPase, EC 3.6.3.14, 7.1.2.2
   ADP [cytosol] + Phosphate [cytosol] + 4 H+ [extracellular] <-> H2O [cytosol] + ATP [cytosol] + 3 H+ [cytosol]
   Genes: 1122148_._7_._peg_._1079 and 1122148_._7_._peg_._1080 and 1122148_._7_._peg_._1081 and 1122148_._7_._peg_._1082
Subsystem: ATP biosynthesis

1. D-fructose-6-phosphate D-erythrose-4-phosphate-lyase (adding phosphate; acetyl-phosphate-forming), EC 4.1.2.22
   Phosphate + D-fructose-6-phosphate -> H2O + Acetylphosphate + D-Erythrose4-phosphate  (cytosol)
   Genes: 1122148_._7_._peg_._134
Subsystem: Carbon fixation in photosynthetic organisms

1. alanine racemase, EC 5.1.1.1
   L-Alanine <-> D-Alanine  (cytosol)
   Genes: 1122148_._7_._peg_._198 or 1122148_._7_._peg_._1166
2. D-AlanineD-Alanine ligase (ADP-forming), EC 6.3.2.4
   ATP + 2 D-Alanine -> ADP + Phosphate + H+ + Ala-Ala  (cytosol)
Subsystem: D-Alanine metabolism

1. CTP:3-deoxy-D-manno-octulosonate cytidylyltransferase, EC 2.7.7.38
   CTP + KDO -> PPi + H+ + CMP-KDO  (cytosol)
   Genes: 1122148_._7_._peg_._1371
Subsystem: Lipopolysaccharide biosynthesis

1. D-lactate dehydrogenase, EC 1.1.-.-, 1.1.2.4, 1.1.5.-
   D-Lactate + Ubiquinone-8 -> Pyruvate + Ubiquinol-8  (cytosol)
   Genes: 1122148_._7_._peg_._146 or 1122148_._7_._peg_._621 or 1122148_._7_._peg_._622 or 1122148_._7_._peg_._670 or 1122148_._7_._peg_._760
Subsystem: superpathway of methylglyoxal degradation

1. dihydronicotinamide adenine dinucleotide-coenzyme Q reductase, EC 1.6.5.2, 1.6.5.3, 1.6.5.9
   NADH + H+ + Ubiquinone-8 -> NAD + Ubiquinol-8  (cytosol)
   Genes: 1122148_._7_._peg_._1046
Subsystem: aerobic respiration I (cytochrome c)

1. (3S)-3-Hydroxyacyl-CoA:NAD+ oxidoreductase, EC 1.1.1.35
   NAD + (Hydroxymethylphenyl)succinyl-CoA <-> NADH + H+ + Benzoylsuccinyl-CoA  (cytosol)
   Genes: 1122148_._7_._peg_._1063
Subsystem: Toluene degradation

1. violaxanthin-neoxanthin isomerase (epoxide-opening), EC 5.3.99.9
   Violaxanthin <-> Neoxanthin  (cytosol)
   Genes: 1122148_._7_._peg_._317 or 1122148_._7_._peg_._935
2. violaxanthin-neoxanthin isomerase (epoxide-opening), EC 5.3.99.9
   9'-cis-Neoxanthin <-> 9-cis-Violaxanthin  (cytosol)
   Genes: 1122148_._7_._peg_._317 or 1122148_._7_._peg_._935
Subsystem: Carotenoid biosynthesis

1. (Z)-phenylacetaldehyde-oxime hydro-lyase, EC 4.99.1.7
   (Z)-Phenylacetaldehyde oxime <-> H2O + Benzyl cyanide  (cytosol)
   Genes: 1122148_._7_._peg_._198
Subsystem: Cyanoamino acid metabolism

1. geranylgeranyl-diphosphate:isopentenyl-diphosphate transtransferase, EC 2.5.1.81
   Isopentenyldiphosphate + Geranylgeranyl diphosphate -> PPi + H+ + pendp  (cytosol)
   Genes: 1122148_._7_._peg_._1041
Subsystem: ophiobolin F biosynthesis

1. Trichloroethanol:NAD+ oxidoreductase, EC 1.1.1.1
   NADH + H+ + Chloral hydrate <-> H2O + NAD + Trichloroethanol  (cytosol)
   Genes: 1122148_._7_._peg_._580 or 1122148_._7_._peg_._766 or 1122148_._7_._peg_._767
Subsystem: Metabolism of xenobiotics by cytochrome P450

1. rxn07493, EC 2.7.7.-, 2.7.7.69
   Phosphate + H+ + GDP-L-galactose <-> GDP + L-Galactose 1-phosphate  (cytosol)
   Genes: 1122148_._7_._peg_._1307
Subsystem: Ascorbate and aldarate metabolism

1. CMP-N-acetylneuraminate:alpha-N-acetylneuraminyl-2,3-beta-D-galactoside alpha-2,8-N-acetylneuraminyltransferase, EC 2.4.99.8
   CMP-N-acetylneuraminate + GM3 <-> CMP + H+ + GD3  (cytosol)
   Genes: 1122148_._7_._peg_._1233
Subsystem: Glycosphingolipid biosynthesis - ganglio series

1. S-methylmethionine homocysteine transmethylase, EC 2.1.1.10
   Homocysteine + S-Methyl-L-methionine <-> 2 L-Methionine + H+  (cytosol)
   Genes: 1122148_._7_._peg_._955
Subsystem: L-methionine salvage from L-homocysteine

1. rxn04658, EC 1.2.1.-
   NADPH + H+ + N2-Acetyl-L-aminoadipyl-delta-phosphate -> NADP + Phosphate + N2-Acetyl-L-aminoadipate semialdehyde  (cytosol)
   Genes: 1122148_._7_._peg_._47
Subsystem: L-lysine biosynthesis V

1. (2E,6E)-farnesyl-diphosphate lyase [(3E,6E)-alpha-farnesene-forming], EC 4.2.3.46
   Farnesyldiphosphate <-> PPi + H+ + alpha-Farnesene  (cytosol)
   Genes: 1122148_._7_._peg_._129
Subsystem: Sesquiterpenoid and triterpenoid biosynthesis

1. 2-Oxoglutarate dehydrogenase complex, EC 1.2.1.M9, 1.2.4.2, 1.8.1.4
   NAD + CoA + 2-Oxoglutarate <-> NADH + CO2 + Succinyl-CoA  (cytosol)
   Genes: 1122148_._7_._peg_._1456
Subsystem: superpathway of cytosolic glycolysis (plants), pyruvate dehydrogenase and TCA cycle

1. 5-fluorouridine monophosphate:diphosphate phospho-alpha-D-ribosyl-transferase, EC 2.4.2.10
   PRPP + 5-FU <-> PPi + 5-Fluorouridine monophosphate  (cytosol)
   Genes: 1122148_._7_._peg_._803
2. 5'-deoxy-5-fluorocytidine aminohydrolase, EC 3.5.4.5
   H2O + H+ + 5'-Deoxy-5-fluorocytidine <-> NH3 + Doxifluridine  (cytosol)
   Genes: 1122148_._7_._peg_._1230
Subsystem: Drug metabolism - other enzymes

1. methyloxaloacetate carboxy-lyase (2-oxobutanoate-forming), EC 4.1.1.3
   CO2 + 2-Oxobutyrate <-> H+ + Methyloxaloacetate  (cytosol)
   Genes: 1122148_._7_._peg_._1267
Subsystem: C5-Branched dibasic acid metabolism

1. 4-Hydroxyphenylpyruvate:oxygen oxidoreductase (decarboxylating), EC 1.2.3.13
   O2 + 2 p-hydroxyphenylpyruvate <-> 2 CO2 + 2 4-Hydroxyphenylacetate  (cytosol)
   Genes: 1122148_._7_._peg_._428
2. 3,4-Dihydroxyphenylethyleneglycol:NAD+ oxidoreductase, EC 1.1.1.1
   NAD + 3,4-Dihydroxyphenylethyleneglycol <-> NADH + H+ + 3,4-Dihydroxymandelaldehyde  (cytosol)
   Genes: 1122148_._7_._peg_._580 or 1122148_._7_._peg_._766 or 1122148_._7_._peg_._767
Subsystem: Tyrosine metabolism

1. ATP:Sedoheptulose 7-phosphate 1-phosphotransferase, EC 2.7.1.11
   ATP + Sedoheptulose7-phosphate <-> ADP + H+ + Sedoheptulose 1,7-bisphosphate  (cytosol)
   Genes: 1122148_._7_._peg_._1389 or 1122148_._7_._peg_._792
Subsystem: sedoheptulose bisphosphate bypass

1. pyruvate carboxy-lyase (acetaldehyde-forming), EC 4.1.1.1
   Pyruvate + H+ <-> CO2 + Acetaldehyde  (cytosol)
   Genes: 1122148_._7_._peg_._41 or 1122148_._7_._peg_._41
Subsystem: pyruvate fermentation to ethanol II

1. D-glucose-6-phosphate:NADP+ 1-oxidoreductase, EC 1.1.1.363, 1.1.1.49
   NADP + D-glucose-6-phosphate <-> NADPH + H+ + 6-phospho-D-glucono-1-5-lactone  (cytosol)
   Genes: 1122148_._7_._peg_._29
Subsystem: pentose phosphate pathway (oxidative branch) I

1. D-Arabinonate hydro-lyase, EC 4.2.1.5
   D-Arabinonate <-> H2O + 2-Dehydro-3-deoxy-D-xylonate  (cytosol)
   Genes: 1122148_._7_._peg_._506
Subsystem: superpathway of pentose and pentitol degradation

1. 4-methyl-2-oxopentanoate:NAD+ oxidoreductase (CoA-mehtylpropanoylating), EC 1.2.1.25
   NAD + CoA + 4MOP -> NADH + CO2 + Isovaleryl-CoA  (cytosol)
Subsystem: L-leucine degradation I

1. UDP-N-acetyl-D-glucosamine:undecaprenyl-phosphate N-acetyl-D-glucosamine phosphotransferase, EC 2.7.8.33
   UDP-N-acetylglucosamine + Undecaprenylphosphate -> UMP + Undecaprenyl diphospho N-acetyl-glucosamine  (cytosol)
Subsystem: enterobacterial common antigen biosynthesis

1. 1,4-dihydroxy-2-naphthoate octaprenyltransferase, EC 2.5.1.74
   1-4-Dihydroxy-2-naphthoate + Farnesylfarnesylgeraniol -> CO2 + PPi + 2-Demethylmenaquinol 8  (cytosol)
2. S-adenosylmethione:2-demthylmenaquinole methyltransferase (menaquinone 8), EC 2.1.1.163
   S-Adenosyl-L-methionine + 2-Demethylmenaquinol 8 -> S-Adenosyl-homocysteine + H+ + Menaquinol 8  (cytosol)
Subsystem: superpathway of chorismate metabolism

1. (S)-3-methyl-2-oxopentanoate:NAD+ 2-oxidoreductase (CoA-methylbutanoylating), EC 1.2.1.-, 1.2.1.25
   NAD + CoA + 3MOP -> NADH + CO2 + 2-Methylbutyryl-CoA  (cytosol)
Subsystem: L-isoleucine degradation I

1. UDP-N-acetyl-D-mannosamine:N-acetyl-beta-D-glucosaminyldiphosphoundecaprenol beta-1,4-N-acetylmannosaminyltransferase, EC 2.4.1.187
   UDP-N-acetyl-D-mannosamine + Undecaprenyl diphospho N-acetyl-glucosamine -> UDP + N-Acetyl-beta-D-mannosaminyl-1,4-N-acetyl-D- glucosaminyldiphosphoundecaprenol  (cytosol)
Subsystem: poly(ribitol phosphate) wall teichoic acid biosynthesis I (B. subtilis)